Aminobenzoate degradation in Ehrlichia ruminantium (strain Welgevonden)
Subsystem of Path2Models BMID000000140811, a genome-scale metabolic model of Ehrlichia ruminantium (strain Welgevonden). It holds 1 reaction and 1 gene.
The model assigns no subsystems; reactions are grouped by the KEGG pathway of their KEGG reaction, so a group may be only a fragment of its pathway. Arrows are two-way because the pipeline did not curate directions.

1. R07833, EC 2.3.1.-
   CoA + 3-hydroxy-5- oxohexanoyl-CoA <=> acetyl-CoA(4-) + (S)-3-hydroxybutanoyl-CoA(4-)  (intracellular)
   Genes: ERUM_RS01090